Idiomarina loihiensis L2TR SEED model (ModelSEED/ProjectNotebooks): Thiamin biosynthesis
Organism: Idiomarina loihiensis L2TR
5 reactions and 3 genes.

1. 4-amino-5-hydroxymethyl-2-methylpyrimidine synthetase
   H2O + AIR <-> 0.5 O2 + Phosphate + 2 H+ + Glycolaldehyde + Toxopyrimidine  (cytosol)
   Genes: peg.1005

2. ATP:4-amino-5-hydroxymethyl-2-methylpyrimidine 5-phosphotransferase, EC 2.7.1.49
   ATP + Toxopyrimidine <-> ADP + 4-Amino-5-phosphomethyl-2-methylpyrimidine  (cytosol)
   Genes: peg.310

3. ATP:4-amino-2-methyl-5-phosphomethylpyrimidine phosphotransferase, EC 2.7.4.7
   ATP + 4-Amino-5-phosphomethyl-2-methylpyrimidine <-> ADP + 4-Amino-2-methyl-5-diphosphomethylpyrimidine  (cytosol)
   Genes: peg.310

4. 2-Methyl-4-amino-5-hydroxymethylpyrimidine-diphosphate:4-methyl-5-, EC 2.5.1.3
   H+ + 4-Methyl-5--2-phosphoethyl-thiazole + 4-Amino-2-methyl-5-diphosphomethylpyrimidine <-> PPi + Thiamine phosphate  (cytosol)
   Genes: peg.310

5. ATP:thiamin-phosphate phosphotransferase, EC 2.7.4.16
   ATP + Thiamine phosphate <-> ADP + TPP  (cytosol)
   Genes: peg.2127